# C5-Branched dibasic acid metabolism - Bifidobacterium longum subsp. longum F8
KEGG pathway blg00660
Organism: Bifidobacterium longum subsp. longum F8 (Prokaryotes > Bacteria > Actinomycetota > Bifidobacterium)
The steps and any description are KEGG's general ones. This genome's genes are matched to them by orthology.
Class: Metabolism > Carbohydrate metabolism

Isoleucine biosynthesis, pyruvate => 2-oxobutanoate (module M00535, partly present):
1. Pyruvate => (R)-2-Methylmalate. Reaction R07399. No gene is listed for this step.
2. (R)-2-Methylmalate <=> 2-Methylmaleate. (R)-2-Methylmalate <=> 2-Methylmaleate + H2O (R03896, EC 4.2.1.35). Catalysed by 3-isopropylmalate/(R)-2-methylmalate dehydratase large subunit: BIL_05480; 3-isopropylmalate/(R)-2-methylmalate dehydratase small subunit: BIL_05470.
3. 2-Methylmaleate <=> D-erythro-3-Methylmalate. 2-Methylmaleate + H2O <=> D-erythro-3-Methylmalate (R03898, EC 4.2.1.35). Catalysed by 3-isopropylmalate/(R)-2-methylmalate dehydratase large subunit: BIL_05480; 3-isopropylmalate/(R)-2-methylmalate dehydratase small subunit: BIL_05470.
4. D-erythro-3-Methylmalate <=> 2-Oxobutanoate. 2-Oxobutanoate + CO2 + NADH + H+ <=> D-erythro-3-Methylmalate + NAD+ (R00994, EC 1.1.1.85). Catalysed by 3-isopropylmalate dehydrogenase: BIL_14560.

Further reactions:
* Pyruvate => (S)-2-Acetolactate. (S)-2-Acetolactate + CO2 <=> 2 Pyruvate (R00226, EC 2.2.1.6). Catalysed by acetolactate synthase I/III small subunit: BIL_15560.
* Itaconate <=> Itaconyl-CoA. ATP + Itaconate + CoA <=> ADP + Orthophosphate + Itaconyl-CoA (R02404, EC 6.2.1.5). Catalysed by succinyl-CoA synthetase alpha subunit: BIL_09510; succinyl-CoA synthetase beta subunit: BIL_09500.
